AGORA 1.03 Streptococcus mutans ATCC 25175: Heme synthesis
Organism: Streptococcus mutans ATCC 25175
7 reactions and 2 genes.

- Fe2+ + Protoporphyrin → 2 H+ + Protoheme in the cytosol. Ferrochelatase, Cytosol, encoded by g.31498.CDS.1861.
- L-Glutamate 1-semialdehyde ⇌ 5-Amino-4-oxopentanoate in the cytosol. glutamate-1-semialdehyde aminotransferase (EC 5.4.3.8), no gene assigned.
- 2 5-Amino-4-oxopentanoate → 2 H2O + H+ + Porphobilinogen in the cytosol. Porphobilinogen Synthase (EC 4.2.1.24), no gene assigned.
- H2O + 4 Porphobilinogen → Hydroxymethylbilane + 4 Ammonium in the cytosol. Hydroxymethylbilane Synthase (EC 2.5.1.61, 4.3.1.8), no gene assigned.
- Hydroxymethylbilane → H2O + Uroporphyrinogen III in the cytosol. Uroporphyrinogen-Iii Synthase (EC 4.2.1.75), no gene assigned.
- 4 H+ + Uroporphyrinogen III → 4 CO2 + Coproporphyrinogen III in the cytosol. Uroporphyrinogen Decarboxylase (Uroporphyrinogen Iii) (EC 4.1.1.37), no gene assigned.
- Coproporphyrinogen III + 2 H+ + O2 → 2 CO2 + 2 H2O + Protoporphyrinogen IX in the cytosol. Coproporphyrinogen Oxidase (O2 Required) (EC 1.3.3.3), encoded by g.31498.CDS.1213.